SRR9275470.asm1 (Gibbons-Lab/2021_microbiome_course_data): Alternate Carbon Metabolism
Organism: an organism or community that the file does not name
102 reactions and 74 genes.
The model file names no subsystems; reactions are grouped by the subsystem or pathway that their identifiers have in BiGG, VMH, KEGG or MetaCyc, so a group may be only a fragment of its pathway.

1. S-Propane-1,2-diol facilitated transport (12PPDt)
   (S)-Propane-1,2-diol [extracellular space] <=> (S)-Propane-1,2-diol [cytosol]
   Genes: k141_76_88

2. Lacaldehyde reductase (S-propane-1,2-diol forming) (LCARS), EC 1.1.1.77
   H+ + L-Lactaldehyde + NADH <=> (S)-Propane-1,2-diol + NAD+  (cytosol)
   Genes: k141_42_145 or k141_64_194 or k141_90_26

3. 2-dehydro-D-gluconate reductase (NADH) (2DGLCNRx)
   2-Dehydro-D-gluconate + H+ + NADH => D-Gluconate + NAD+  (cytosol)
   Genes: k141_124_2

4. 5-keto-D-gluconate 5-reductase (5DKGR)
   D-Gluconate + NAD+ <=> 5-Dehydro-D-gluconate + H+ + NADH  (cytosol)
   Genes: k141_64_56

5. 5-dehydro-D-gluconate reductase (5DGLCNR), EC 1.1.1.69
   5-Dehydro-D-gluconate + H+ + NADPH => D-Gluconate + NADP+  (cytosol)
   Genes: k141_64_56

6. Gluconokinase (GNK), EC 2.7.1.12
   ATP + D-Gluconate => 6-Phospho-D-gluconate + ADP + H+  (cytosol)
   Genes: k141_114_61 or k141_45_26

7. Phosphogluconate phosphatase (GNP)
   6-Phospho-D-gluconate + H2O => D-Gluconate + Phosphate  (cytosol)
   Genes: k141_98_42

8. L-idonate 5-dehydrogenase (IDOND), EC 1.1.1.264, 1.1.1.366
   5-Dehydro-D-gluconate + H+ + NADH <=> L-Idonate + NAD+  (cytosol)

9. 2-dehydro-D-gluconate reductase (NADPH) (2DGLCNRy), EC 1.1.1.215
   2-Dehydro-D-gluconate + H+ + NADPH => D-Gluconate + NADP+  (cytosol)
   Genes: k141_124_2

10. N-Acetylneuraminate lyase (ACNML), EC 4.1.3.3
   N-Acetylneuraminate => N-Acetyl-D-mannosamine + Pyruvate  (cytosol)
   Genes: k141_99_22

11. N-acetyl-D-mannosamine kinase (AMANK), EC 2.7.1.60
   N-Acetyl-D-mannosamine + ATP => N-Acetyl-D-mannosamine 6-phosphate + ADP + H+  (cytosol)
   Genes: k141_90_42 or k141_90_63

12. N-acetylmannosamine 6-phosphate epimerase (AMANAPEr), EC 5.1.3.9
   N-Acetyl-D-mannosamine 6-phosphate <=> N-Acetyl-D-glucosamine 6-phosphate  (cytosol)

13. N-acetylglucosamine-6-phosphate deacetylase (AGDC), EC 3.5.1.25
   N-Acetyl-D-glucosamine 6-phosphate + H2O => Acetate + D-Glucosamine 6-phosphate  (cytosol)
   Genes: k141_67_105

14. Glucosamine-6-phosphate deaminase (G6PDA), EC 3.5.99.6
   D-Glucosamine 6-phosphate + H2O => D-Fructose 6-phosphate + Ammonium  (cytosol)
   Genes: k141_67_106

15. D-fructose 6-phosphate phosphatase (F6PP)
   D-Fructose 6-phosphate + H2O => D-Fructose + Phosphate  (cytosol)
   Genes: k141_42_63 or k141_72_22

16. Hexokinase (D-fructose:ATP) (HEX7), EC 2.7.1.1, 2.7.1.4
   ATP + D-Fructose => ADP + D-Fructose 6-phosphate + H+  (cytosol)
   Genes: k141_67_10 or k141_67_108 or k141_67_110 or k141_90_44

17. Mannose-6-phosphate isomerase (MAN6PI), EC 5.3.1.8
   D-Mannose 6-phosphate <=> D-Fructose 6-phosphate  (cytosol)
   Genes: k141_72_20 or k141_76_68

18. Sorbitol-6-phosphate dehydrogenase (SBTPD), EC 1.1.1.140
   NAD+ + D-Sorbitol 6-phosphate <=> D-Fructose 6-phosphate + H+ + NADH  (cytosol)

19. Xylose isomerase (XYLI2), EC 5.3.1.5
   D-Glucose <=> D-Fructose  (cytosol)
   Genes: k141_90_57

20. Adenosine hydrolase (ADNUC), EC 3.2.2.1, 3.2.2.7, 3.2.2.8
   Adenosine + H2O => Adenine + D-Ribose  (cytosol)
   Genes: k141_124_67 or k141_76_260 or k141_86_9

21. Ribokinase (RBK), EC 2.7.1.15
   ATP + D-Ribose => ADP + H+ + Alpha-D-Ribose 5-phosphate  (cytosol)
   Genes: k141_67_10 or k141_86_7

22. Phosphopentomutase (PPM), EC 5.4.2.2, 5.4.2.7
   Alpha-D-Ribose 1-phosphate <=> Alpha-D-Ribose 5-phosphate  (cytosol)
   Genes: k141_60_18 or k141_99_16

23. Ribose 5-phosphate phosphatase (R5PP)
   H2O + Alpha-D-Ribose 5-phosphate => Phosphate + D-Ribose  (cytosol)
   Genes: k141_42_63 or k141_72_22

24. Alcohol dehydrogenase (methanol) (ALCD1), EC 1.1.1.244
   Methanol + NAD+ <=> Formaldehyde + H+ + NADH  (cytosol)
   Genes: k141_64_194 or k141_90_26

25. Alcohol dehydrogenase (butanol) (ALCD4), EC 1.1.1.-
   Butanol + NAD+ <=> Butanal + H+ + NADH  (cytosol)
   Genes: k141_78_24 or k141_90_26

26. Aldehyde dehydrogenase (butanal, NAD) (ALDD4)
   Butanal + H2O + NAD+ => Butyrate (n-C4:0) + 2 H+ + NADH  (cytosol)
   Genes: k141_42_145

27. Aldehyde dehydrogenase (phenylacetaldehyde, NAD) (ALDD19xr), EC 1.2.1.39, 1.2.1.5
   H2O + NAD+ + Phenylacetaldehyde <=> 2 H+ + NADH + Phenylacetic acid  (cytosol)
   Genes: k141_42_145

28. Aldehyde dehydrogenase (acetaldehyde, NAD) (ALDD2x), EC 1.2.1.3, 1.2.1.5
   Acetaldehyde + H2O + NAD+ => Acetate + 2 H+ + NADH  (cytosol)
   Genes: k141_42_145

29. Aldehyde dehydrogenase (acetaldehyde, NADP) (ALDD2y), EC 1.2.1.-, 1.2.1.4, 1.2.1.5
   Acetaldehyde + H2O + NADP+ => Acetate + 2 H+ + NADPH  (cytosol)
   Genes: k141_42_145

30. L-arabinose isomerase (ARAI), EC 5.3.1.4, 5.3.1.5
   L-Arabinose <=> L-Ribulose  (cytosol)
   Genes: k141_45_24

31. L-ribulokinase (L-ribulose) (RBK_L1), EC 2.7.1.16
   ATP + L-Ribulose => ADP + H+ + L-Ribulose 5-phosphate  (cytosol)
   Genes: k141_128_42 or k141_45_26

32. L-ribulose-phosphate 4-epimerase (RBP4E), EC 5.1.3.4
   L-Ribulose 5-phosphate <=> D-Xylulose 5-phosphate  (cytosol)
   Genes: k141_45_25 or k141_64_119

33. 6-phospho-beta-glucosidase (BGLA1)
   6-Phospho-beta-D-glucosyl-(1,4)-D-glucose + H2O => D-Glucose 6-phosphate + D-Glucose  (cytosol)

34. Phosphoglucomutase (PGMT), EC 5.4.2.2, 5.4.2.5, 5.4.2.8
   D-Glucose 1-phosphate <=> D-Glucose 6-phosphate  (cytosol)
   Genes: k141_60_18 or k141_98_42 or k141_99_16

35. 3,5-cyclic-nucleotide phosphodiesterase (CDGUNPD)
   Cyclic diguanosine monophosphate + H2O => 5-Phosphoguanylyl(3->5)guanosine + H+  (cytosol)
   Genes: k141_29_32

36. Cytidine hydrolase (CYTDH), EC 3.2.2.3, 3.2.2.8
   Cytidine + H2O => Cytosine + D-Ribose  (cytosol)
   Genes: k141_86_9

37. 2,5-diketo-D-gluconate reductase (DKGLCNR1)
   2,5-diketo-D-gluconate + H+ + NADPH => 2-Dehydro-L-gulonate + NADP+  (cytosol)
   Genes: k141_128_43 or k141_45_8 or k141_90_52

38. 2-dehydro-L-gulonate reductase (NADH) (2DGULRx)
   2-Dehydro-L-gulonate + H+ + NADH => L-Idonate + NAD+  (cytosol)
   Genes: k141_124_2

39. 2-dehydro-L-gulonate reductase (NADPH) (2DGULRy)
   2-Dehydro-L-gulonate + H+ + NADPH => L-Idonate + NADP+  (cytosol)
   Genes: k141_124_2

40. 2,5-diketo-D-gluconate reductase (NADH) (DKGLCNR2x)
   2,5-diketo-D-gluconate + H+ + NADH => 5-Dehydro-D-gluconate + NAD+  (cytosol)
   Genes: k141_124_2

41. 2,5-diketo-D-gluconate reductase (NADPH) (DKGLCNR2y), EC 1.1.1.215
   2,5-diketo-D-gluconate + H+ + NADPH => 5-Dehydro-D-gluconate + NADP+  (cytosol)
   Genes: k141_124_2

42. Deoxyribokinase (DRBK), EC 2.7.1.15
   ATP + Deoxyribose => 2-Deoxy-D-ribose 5-phosphate + ADP + H+  (cytosol)
   Genes: k141_67_10 or k141_86_7

43. Phosphopentomutase 2 (deoxyribose) (PPM2), EC 5.4.2.7
   2-Deoxy-D-ribose 1-phosphate <=> 2-Deoxy-D-ribose 5-phosphate  (cytosol)

44. D-fructose 1-phosphate phosphatase (F1PP)
   D-Fructose 1-phosphate + H2O => D-Fructose + Phosphate  (cytosol)
   Genes: k141_42_63 or k141_72_22

45. L-fuculose 1-phosphate aldolase (FCLPA), EC 4.1.2.17
   L-Fuculose 1-phosphate <=> Dihydroxyacetone phosphate + L-Lactaldehyde  (cytosol)
   Genes: k141_45_25

46. Alkaline phosphatase (ALKP), EC 3.1.3.1, 3.1.3.2
   Dihydroxyacetone phosphate + H2O => Dihydroxyacetone + Phosphate  (cytosol)
   Genes: k141_29_57 or k141_98_51

47. Dihydroxyacetone phosphotransferase (DHAPT), EC 2.7.1.121
   Dihydroxyacetone + Phosphoenolpyruvate => Dihydroxyacetone phosphate + Pyruvate  (cytosol)
   Genes: k141_76_87 or (k141_76_86 and k141_76_87)

48. Glycerol-3-phosphate dehydrogenase (NADP) (G3PD2), EC 1.1.1.94
   Glycerol 3-phosphate + NADP+ <=> Dihydroxyacetone phosphate + H+ + NADPH  (cytosol)
   Genes: k141_76_216

49. Lactaldehyde dehydrogenase (LCADi), EC 1.2.1.22
   H2O + L-Lactaldehyde + NAD+ => 2 H+ + L-Lactate + NADH  (cytosol)
   Genes: k141_42_145

50. Lacaldehyde reductase (S-propane-1,2-diol forming) (LCARSyi)
   H+ + L-Lactaldehyde + NADPH => (S)-Propane-1,2-diol + NADP+  (cytosol)
   Genes: k141_64_194

51. Beta-fructofuranosidase (FFSD), EC 3.2.1.26
   H2O + Sucrose 6-phosphate => D-Fructose + D-Glucose 6-phosphate  (cytosol)
   Genes: k141_124_70

52. Glycerol 2-phosphate phosphatase (periplasmic) (G2PPpp), EC 3.1.3.19
   Glycerol 2-phosphate + H2O => Glycerol + Phosphate  (periplasm)
   Genes: k141_98_51

53. A-galactosidase (melibiose) (GALS3), EC 3.2.1.22
   H2O + Melibiose => D-Galactose + D-Glucose  (cytosol)
   Genes: k141_124_23 or k141_77_9

54. Galactokinase (GALKr), EC 2.7.1.6
   ATP + D-Galactose <=> ADP + Alpha-D-Galactose 1-phosphate + H+  (cytosol)
   Genes: k141_99_42

55. UDPglucose--hexose-1-phosphate uridylyltransferase (UGLT), EC 2.7.7.12
   Alpha-D-Galactose 1-phosphate + UDPglucose <=> D-Glucose 1-phosphate + UDPgalactose  (cytosol)
   Genes: k141_99_43

56. Maltodextrin phosphorylase (maltopentaose) (MLTP1), EC 2.4.1.1
   Maltopentaose + Phosphate <=> D-Glucose 1-phosphate + Maltotetraose  (cytosol)
   Genes: k141_114_43

57. Maltodextrin phosphorylase (maltohexaose) (MLTP2), EC 2.4.1.1
   Maltohexaose + Phosphate <=> D-Glucose 1-phosphate + Maltopentaose  (cytosol)
   Genes: k141_114_43

58. Maltodextrin phosphorylase (maltoheptaose) (MLTP3), EC 2.4.1.1
   Maltoheptaose + Phosphate <=> D-Glucose 1-phosphate + Maltohexaose  (cytosol)
   Genes: k141_114_43

59. Amylomaltase (maltohexaose) (AMALT4), EC 2.4.1.25
   Maltose + Maltohexaose => D-Glucose + Maltoheptaose  (cytosol)
   Genes: k141_78_29 or k141_98_53

60. Maltodextrin glucosidase (maltoheptaose) (MLTG5), EC 3.2.1.20
   H2O + Maltoheptaose => D-Glucose + Maltohexaose  (cytosol)
   Genes: k141_124_23 or k141_36_24 or k141_77_3

61. Maltodextrin glucosidase (maltohexaose) (MLTG4), EC 3.2.1.20
   H2O + Maltohexaose => D-Glucose + Maltopentaose  (cytosol)
   Genes: k141_124_23 or k141_36_24 or k141_77_3

62. Amylomaltase (maltopentaose) (AMALT3), EC 2.4.1.25
   Maltose + Maltopentaose => D-Glucose + Maltohexaose  (cytosol)
   Genes: k141_78_29 or k141_98_53

63. Maltodextrin glucosidase (maltopentaose) (MLTG3), EC 3.2.1.20, 3.2.1.74
   H2O + Maltopentaose => D-Glucose + Maltotetraose  (cytosol)
   Genes: k141_124_23 or k141_36_24 or k141_77_3

64. Amylomaltase (maltotetraose) (AMALT2), EC 2.4.1.25
   Maltose + Maltotetraose => D-Glucose + Maltopentaose  (cytosol)
   Genes: k141_78_29 or k141_98_53

65. Maltodextrin glucosidase (maltotetraose) (MLTG2)
   H2O + Maltotetraose => D-Glucose + Maltotriose  (cytosol)
   Genes: k141_124_23 or k141_36_24 or k141_77_3

66. Amylomaltase (maltotriose) (AMALT1), EC 2.4.1.25
   Maltose + Maltotriose => D-Glucose + Maltotetraose  (cytosol)
   Genes: k141_78_29 or k141_98_53

67. Maltodextrin glucosidase (maltotriose) (MLTG1), EC 3.2.1.20
   H2O + Maltotriose => D-Glucose + Maltose  (cytosol)
   Genes: k141_124_23 or k141_36_24 or k141_77_3

68. Maltose trehalose isomerase (MTI), EC 5.4.99.16
   Trehalose <=> Maltose  (cytosol)
   Genes: k141_77_3

69. UDPglucose 4-epimerase (UDPG4E), EC 5.1.3.2
   UDPglucose <=> UDPgalactose  (cytosol)
   Genes: k141_60_5 or k141_90_24

70. Glyceraldehyde-3-phosphate phosphatase (GAPP)
   Glyceraldehyde 3-phosphate + H2O => D-Glyceraldehyde + Phosphate  (cytosol)
   Genes: k141_42_63

71. Alcohol dehydrogenase (glycerol) (ALCD19), EC 1.1.1.21, 1.1.1.72
   D-Glyceraldehyde + H+ + NADH <=> Glycerol + NAD+  (cytosol)
   Genes: k141_42_111 or k141_64_194 or k141_78_24 or k141_90_26

72. Glycerol kinase (GLYK), EC 2.7.1.30
   ATP + Glycerol => ADP + Glycerol 3-phosphate + H+  (cytosol)
   Genes: k141_128_42

73. Galactitol-1-phosphate dehydrogenase (GLTPD), EC 1.1.1.251
   Galactitol 1-phosphate + NAD+ <=> H+ + NADH + D-Tagatose 6-phosphate  (cytosol)
   Genes: k141_42_111

74. Glycolate oxidase (GLYCTO3)
   Glycolate + Menaquinone 8 => Glyoxylate + Menaquinol 8  (cytosol)

75. Glycolate oxidase (GLYCTO4)
   2-Demethylmenaquinone 8 + Glycolate => 2-Demethylmenaquinol 8 + Glyoxylate  (cytosol)

76. 3-hydroxyadipyl-CoA dehydrogenase (NAD+) (HADPCOADH3), EC 1.1.1.157, 1.1.1.35
   (3S)-3-Hydroxyadipyl-CoA + NAD+ <=> H+ + NADH + 3-Oxoadipyl-CoA  (cytosol)
   Genes: k141_124_24

77. Hydroxypyruvate reductase (NADH) (HPYRRx), EC 1.1.1.26, 1.1.1.29, 1.1.1.81
   H+ + Hydroxypyruvate + NADH => (R)-Glycerate + NAD+  (cytosol)
   Genes: k141_124_2 or k141_128_22 or k141_128_27

78. Hydroxypyruvate reductase (NADPH) (HPYRRy), EC 1.1.1.79, 1.1.1.81
   H+ + Hydroxypyruvate + NADPH => (R)-Glycerate + NADP+  (cytosol)
   Genes: k141_124_2 or k141_128_22

79. B-galactosidase (LACZ), EC 3.2.1.108, 3.2.1.23
   H2O + Lactose => D-Galactose + D-Glucose  (cytosol)
   Genes: k141_20_19 or k141_42_191 or k141_86_15

80. B-galactosidase (LACZpp), EC 3.2.1.108, 3.2.1.23
   H2O + Lactose => D-Galactose + D-Glucose  (periplasm)
   Genes: k141_86_26

81. Malate decarboxylating oxidoreductase (decarboxylating) (MALDDH), EC 1.1.1.83
   D-Malate + NAD+ => CO2 + NADH + Pyruvate  (cytosol)
   Genes: k141_99_50

82. 2-methylcitrate dehydratase (MCITD), EC 4.2.1.79
   2-Methylcitrate => Cis-2-Methylaconitate + H2O  (cytosol)

83. 2-methylisocitrate dehydratase (MICITDr), EC 4.2.1.99
   Cis-2-Methylaconitate + H2O <=> Methylisocitrate  (cytosol)
   Genes: k141_67_46

84. Methylmalonyl-CoA decarboxylase (MMCD), EC 4.1.1.41, 4.1.1.9
   H+ + (S)-Methylmalonyl-CoA => CO2 + Propanoyl-CoA  (cytosol)
   Genes: k141_81_7

85. Phosphate acetyltransferase (PTA2), EC 2.3.1.222, 2.3.1.8
   Phosphate + Propanoyl-CoA => CoA + Propanoyl phosphate  (cytosol)
   Genes: k141_20_13

86. Propionate kinase (PPAKr), EC 2.7.2.15
   ADP + Propanoyl phosphate <=> ATP + Propionate (n-C3:0)  (cytosol)
   Genes: k141_20_14

87. 2-Oxobutanoate formate lyase (OBTFL), EC 2.3.1.54
   2-Oxobutanoate + CoA => Formate + Propanoyl-CoA  (cytosol)
   Genes: k141_108_13 or (k141_108_13 and k141_108_14)

88. Phosphomannomutase (PMANM), EC 5.4.2.8
   D-Mannose 1-phosphate <=> D-Mannose 6-phosphate  (cytosol)
   Genes: k141_60_18 or k141_97_38 or k141_99_16

89. Mannose 6-phosphate phosphatase (MN6PP)
   H2O + D-Mannose 6-phosphate => D-Mannose + Phosphate  (cytosol)
   Genes: k141_42_63 or k141_72_22

90. Hexokinase (D-mannose:ATP) (HEX4), EC 2.7.1.1, 2.7.1.7
   ATP + D-Mannose => ADP + H+ + D-Mannose 6-phosphate  (cytosol)
   Genes: k141_67_108 or k141_90_42

91. Propane-1,2-diol:NADP+ 1-oxidoreductase (PPDOy), EC 1.1.1
   H+ + D-Lactaldehyde + NADPH => (R)-Propane-1,2-diol + NADP+  (cytosol)
   Genes: k141_128_43 or k141_64_194

92. Ribose 5-phosphate phosphatase (R5PPpp)
   H2O + Alpha-D-Ribose 5-phosphate => Phosphate + D-Ribose  (periplasm)
   Genes: k141_98_51

93. Ribulose-5-Phosphate Phosphatase (RU5PP)
   H2O + D-Ribulose 5-phosphate => Phosphate + D-Ribulose  (cytosol)
   Genes: k141_42_63

94. Sucrose hydrolyzing enzyme (SUCR), EC 2.4.1.10, 2.4.1.4, 2.4.1.9, 3.2.1.10, 3.2.1.20, 3.2.1.26, 3.2.1.48
   H2O + Sucrose => D-Fructose + D-Glucose  (cytosol)
   Genes: k141_124_70 or k141_77_3

95. Trehalose-6-phosphate hydrolase (TRE6PH), EC 3.2.1.122, 3.2.1.93
   H2O + Alpha,alpha'-Trehalose 6-phosphate => D-Glucose 6-phosphate + D-Glucose  (cytosol)
   Genes: k141_77_3

96. Uridine hydrolase (URIH), EC 3.2.2.3
   H2O + Uridine => D-Ribose + Uracil  (cytosol)
   Genes: k141_86_9

97. Xylose isomerase (XYLI1), EC 5.3.1.5
   D-Xylose <=> D-Xylulose  (cytosol)
   Genes: k141_90_57

98. Xylulokinase (XYLK), EC 2.7.1.17
   ATP + D-Xylulose => ADP + H+ + D-Xylulose 5-phosphate  (cytosol)
   Genes: k141_128_42 or k141_45_26 or k141_90_62

99. Gamma-glutamyl-gamma aminobutyric acid dehydrogenase (GGGABADr), EC 1.2.1.-
   Gamma-glutamyl-gamma-butyraldehyde + H2O + NADP+ <=> Gamma-glutamyl-gamma aminobutyric acid + 2 H+ + NADPH  (cytosol)

100. Gamma-glutamyl-gamma-aminobutyric acid hydrolase (GGGABAH), EC 3.5.1.94
   Gamma-glutamyl-gamma aminobutyric acid + H2O => 4-Aminobutanoate + L-Glutamate  (cytosol)
   Genes: k141_45_23

101. Gamma glutamyl putrescine synthase (GGPTRCS), EC 6.3.1.11
   ATP + L-Glutamate + Putrescine => ADP + Gamma-glutamyl-putrescine + H+ + Phosphate  (cytosol)
   Genes: k141_128_33

102. Gamma glutamyl putrescine oxidase (GGPTRCO)
   Gamma-glutamyl-putrescine + H2O + O2 => Gamma-glutamyl-gamma-butyraldehyde + Hydrogen peroxide + Ammonium  (cytosol)

Genes: k141_76_88, k141_124_2, k141_64_56, k141_99_22, k141_124_67, k141_76_260, k141_86_9, k141_67_105, k141_64_194, k141_90_26, k141_42_111, k141_78_24, k141_42_145, k141_29_57, k141_98_51, k141_78_29, k141_98_53, k141_90_42, k141_90_63, k141_45_24, k141_29_32, k141_76_87, k141_76_86, k141_128_43, k141_45_8, k141_90_52, k141_67_10, k141_86_7, k141_42_63, k141_72_22, k141_45_25, k141_124_70, k141_76_216, k141_67_106, k141_99_42, k141_124_23, k141_77_9, k141_45_23, k141_128_33, k141_128_42, k141_114_61, k141_45_26, k141_98_42, k141_124_24, k141_67_108, k141_67_110, k141_90_44, k141_128_22, k141_128_27, k141_20_19, k141_42_191, k141_86_15, k141_86_26, k141_99_50, k141_72_20, k141_76_68, k141_67_46, k141_36_24, k141_77_3, k141_114_43, k141_81_7, k141_108_13, k141_108_14, k141_60_18, k141_99_16, k141_97_38, k141_20_14, k141_20_13, k141_64_119, k141_60_5, k141_90_24, k141_99_43, k141_90_57, k141_90_62